Pathway: Flagellar assembly - Acinetobacter sp. ASP199
KEGG pathway acaq02040
Organism: Acinetobacter sp. ASP199 (Prokaryotes > Bacteria > other Gammaproteobacteria > Acinetobacter)
The steps and any description are KEGG's general ones. This genome's genes are matched to them by orthology.
Only part of this genome's gene assignments is listed here.
Class: Cellular Processes > Cell motility

Genes
* rpoD (IHE35_10610): RNA polymerase primary sigma factor [K03086]
